One subsystem of AGORA2 Salmonella enterica subsp enterica serovar Pomona str ATCC 10729, a genome-scale metabolic model of Salmonella enterica subsp enterica serovar Pomona str ATCC 10729, version 2.01: 16 reactions and 35 genes.

1. S Propane 1 2 diol dehydratase, EC 4.2.1.28
   (S)-propane-1,2-diol => H2O + Propanal  (cytosol)
   Genes: (WP_001256884.1 or SEEPO729_RS08585) or (SEEPO729_RS08575 or WP_001090597.1) or (WP_000405048.1 or SEEPO729_RS08580)

2. 2-Hydroxybutyrate:NAD+ Oxidoreductase, EC 1.1.1.27
   2-Hydroxybutyrate + NAD+ <=> 2-Oxobutanoate + H+ + NADH  (cytosol)
   Genes: SEEPO729_RS00710

3. 2-Oxobutanoate formate lyase, EC 2.3.1.54
   2-Oxobutanoate + CoA => Formate + Propanoyl-CoA  (cytosol)
   Genes: (SEEPO729_RS14075 or SEEPO729_RS02950 or SEEPO729_RS14510) or SEEPO729_RS02950

4. 2-Methylcitrate Synthase, EC 2.3.3.5
   H2O + Oxaloacetate + Propanoyl-CoA => 2-methylcitrate(3-) + CoA + H+  (cytosol)
   Genes: (SEEPO729_RS16900 or WP_001285878.1) or SEEPO729_RS21080

5. 2-methylcitrate dehydratase, EC 4.2.1.79
   2-methylcitrate(3-) => (Z)-but-2-ene-1,2,3-tricarboxylate + H2O  (cytosol)
   Genes: SEEPO729_RS16895

6. 2-methylisocitrate dehydratase, EC 4.2.1.99
   (Z)-but-2-ene-1,2,3-tricarboxylate + H2O => (2S,3R)-3-hydroxybutane-1,2,3-tricarboxylate  (cytosol)

7. methylisocitrate lyase, EC 4.1.3.30
   (2S,3R)-3-hydroxybutane-1,2,3-tricarboxylate <=> Pyruvate + Succinate  (cytosol)
   Genes: SEEPO729_RS16905 or WP_000052222.1

8. Malonyl CoA pyruvate carboxytransferase
   Malonyl-CoA + Pyruvate <=> Acetyl-CoA + Oxaloacetate  (cytosol)
   Genes: SEEPO729_RS19690

9. S 2 Methyl 3 oxopropanoyl CoA pyruvate carboxyltransferase
   (S)-methylmalonyl-CoA(5-) + Pyruvate <=> Oxaloacetate + Propanoyl-CoA  (cytosol)
   Genes: SEEPO729_RS19690

10. Phosphate acetyltransferase, EC 2.3.1.8
   phosphate + Propanoyl-CoA => CoA + Propanoyl phosphate  (cytosol)
   Genes: SEEPO729_RS07110 or WP_000086690.1 or WP_000582940.1

11. Propionate kinase, EC 2.7.2.1
   ADP + Propanoyl phosphate <=> ATP + Propionate  (cytosol)
   Genes: (SEEPO729_RS07115 or SEEPO729_RS02945 or WP_000095689.1) or (SEEPO729_RS02945 or WP_001001855.1 or WP_000120642.1) or SEEPO729_RS08500 or (SEEPO729_RS02945 or WP_001001855.1 or WP_000120642.1)

12. Acetate Coenzyme A Ligase (ADP-Forming), EC 6.2.1.13
   ATP + CoA + Propionate => ADP + phosphate + Propanoyl-CoA  (cytosol)
   Genes: SEEPO729_RS20685 and (SEEPO729_RS16890 or WP_000010199.1)

13. Acetyl Coenzyme A Synthase (Propionate), EC 6.2.1.17
   ATP + CoA + Propionate => AMP + Propanoyl-CoA + Diphosphate  (cytosol)
   Genes: WP_000010199.1 or SEEPO729_RS16890

14. 3-Hydroxypropionate Dehydrogenase, EC 1.1.1.59
   3-hydroxypropionate + NAD+ <=> H+ + 3-oxopropanoate + NADH  (cytosol)
   Genes: SEEPO729_RS11555

15. 3-Oxopropanoate:NADP+ oxidoreductase (decarboxylating, CoA-acetylating)
   CoA + 3-oxopropanoate + NADP+ <=> H+ + Malonyl-CoA + NADPH  (cytosol)
   Genes: SEEPO729_RS01480 or WP_000799940.1 or WP_001289141.1

16. Acetoacetyl Coenzyme A:Acetate Coa-Transferase, EC 6.2.1.16
   Acetoacetate + ATP + CoA => Acetoacetyl-CoA + AMP + Diphosphate  (cytosol)
   Genes: (SEEPO729_RS09790 or WP_000758418.1) and unknown gene

Genes: WP_001256884.1, SEEPO729_RS08585, SEEPO729_RS08575, WP_001090597.1, WP_000405048.1, SEEPO729_RS08580, SEEPO729_RS00710, SEEPO729_RS11555, SEEPO729_RS09790, WP_000758418.1, SEEPO729_RS20685, SEEPO729_RS16890, WP_000010199.1, SEEPO729_RS19690, SEEPO729_RS16895, SEEPO729_RS16905, WP_000052222.1, SEEPO729_RS16900, WP_001285878.1, SEEPO729_RS21080, SEEPO729_RS01480, WP_000799940.1, WP_001289141.1, SEEPO729_RS14075, SEEPO729_RS02950, SEEPO729_RS14510, SEEPO729_RS07115, SEEPO729_RS02945, WP_000095689.1, WP_001001855.1, WP_000120642.1, SEEPO729_RS08500, SEEPO729_RS07110, WP_000086690.1, WP_000582940.1

Subsystem: Propanoate metabolism